Methionine Metabolism in an organism or community that the file does not name
Subsystem of JX_bin_31_pep (JianfengLiu1/Biohydrogen_GEMs_iMeta), a genome-scale metabolic model of an organism or community that the file does not name. It holds 15 reactions and 11 genes.
The model file names no subsystems; reactions are grouped by the subsystem or pathway that their identifiers have in BiGG, VMH, KEGG or MetaCyc, so a group may be only a fragment of its pathway.

reaction | equation | compartment | EC | gene rule | PMID
Homoserine O-succinyltransferase | L-Homoserine + Succinyl-CoA → Coenzyme A + O-Succinyl-L-homoserine | cytosol | 2.3.1.46 | JX_bin_31_GM000979 | -
O-succinylhomoserine lyase (L-cysteine) | L-Cysteine + O-Succinyl-L-homoserine → L-Cystathionine + H+ + Succinate | cytosol | 2.5.1.48 | JX_bin_31_GM000461 | -
Cystathionine b-lyase | L-Cystathionine + H2O → L-Homocysteine + Ammonium + Pyruvate | cytosol | 4.4.1.8 | JX_bin_31_GM001305 | -
Adenosylhomocysteinase | S-Adenosyl-L-homocysteine + H2O ⇌ Adenosine + L-Homocysteine | cytosol | 3.3.1.1 | JX_bin_31_GM000080 | -
Homocysteine S-methyltransferase | S-Adenosyl-L-methionine + L-Homocysteine → S-Adenosyl-L-homocysteine + H+ + L-Methionine | cytosol | 2.1.1.10 | JX_bin_31_GM000534 or JX_bin_31_GM001609 | -
S-adenosylhomocysteine nucleosidase | S-Adenosyl-L-homocysteine + H2O → Adenine + S-Ribosyl-L-homocysteine | cytosol | 3.2.2.9 | JX_bin_31_GM000080 | -
S-ribosylhomocysteine cleavage enzyme | S-Ribosyl-L-homocysteine → 4,5-dihydroxy-2,3-pentanedione + L-Homocysteine | cytosol | 4.4.1.21 | JX_bin_31_GM000630 | -
Autoinducer-2 kinase | ATP + 4,5-dihydroxy-2,3-pentanedione → ADP + (4S)-4-hydroxy-5-phosphonooxypentane-2,3-dione + H+ | cytosol | - | - | -
Phospho-AI-2 isomerase | (4S)-4-hydroxy-5-phosphonooxypentane-2,3-dione → 3-hydroxy-5-phosphonooxypentane-2,4-dione | cytosol | - | - | -
3-hydroxy-2,4-pentadione 5-phosphate thiolase | Coenzyme A + 3-hydroxy-5-phosphonooxypentane-2,4-dione → Acetyl-CoA + Dihydroxyacetone phosphate | cytosol | - | JX_bin_31_GM001375 | -
Homoserine O trans acetylase | Acetyl-CoA + L-Homoserine → O Acetyl L homoserine + Coenzyme A | cytosol | 2.3.1.31 | JX_bin_31_GM000594 or JX_bin_31_GM000979 | -
O acetylhomoserine  thiol  lyase | O Acetyl L homoserine + Hydrogen sulfide → Acetate + H+ + L-Homocysteine | cytosol | 2.5.1.49 | JX_bin_31_GM000461 or JX_bin_31_GM000594 | -
Methionine synthase | 5-Methyltetrahydrofolate + L-Homocysteine → H+ + L-Methionine + 5,6,7,8-Tetrahydrofolate | cytosol | 2.1.1.13 | JX_bin_31_GM000534 or JX_bin_31_GM000613 | -
Methionine adenosyltransferase | ATP + H2O + L-Methionine → S-Adenosyl-L-methionine + Phosphate + Diphosphate | cytosol | 2.5.1.6 | JX_bin_31_GM001203 | -
O-succinylhomoserine lyase (H2S) | Hydrogen sulfide + O-Succinyl-L-homoserine ⇌ H+ + L-Homocysteine + Succinate | cytosol | 2.5.1.-, 2.5.1.48 | JX_bin_31_GM000594 | -